One subsystem of LPlantarum (Anna-cell/mimeco), a genome-scale metabolic model of an organism or community that the file does not name: 33 reactions.

1. Butanoate:CoA ligase (AMP-forming), EC 6.2.1.3
   ATP + CoA + Butyrate => PPi + H+ + AMP + Butyryl-CoA  (cytosol)

2. Palmitate:CoA ligase (AMP-forming), EC 6.2.1.3
   ATP + CoA + Palmitate => PPi + H+ + AMP + Palmitoyl-CoA  (cytosol)

3. FACOAL140(ISO), EC 6.2.1.3
   ATP + CoA + fa1 => PPi + AMP + fa1coa  (cytosol)

4. FACOAL150(anteiso), EC 6.2.1.3
   ATP + CoA + fa4 => PPi + AMP + fa4coa  (cytosol)

5. FACOAL150(ISO), EC 6.2.1.3
   ATP + CoA + fa3 => PPi + AMP + fa3coa  (cytosol)

6. FACOAL160(ISO), EC 6.2.1.3
   ATP + CoA + fa6 => PPi + AMP + fa6coa  (cytosol)

7. FACOAL170(anteiso), EC 6.2.1.3
   ATP + CoA + fa12 => PPi + AMP + fa12coa  (cytosol)

8. FACOAL170(ISO), EC 6.2.1.3
   ATP + CoA + fa11 => PPi + AMP + fa11coa  (cytosol)

9. acyl-coenzyme A ligase, EC 6.2.1.3
   ATP + CoA + Myristic acid => PPi + H+ + AMP + Myristoyl-CoA  (cytosol)

10. fatty-acid-CoA ligase (decanoate transport via vectoral Co-A coupling), EC 6.2.1.3
   ATP [cytosol] + CoA [cytosol] + H+ [extracellular space] + Decanoate [extracellular space] => PPi [cytosol] + 2 H+ [cytosol] + AMP [cytosol] + Decanoyl-CoA [cytosol]

11. fatty-acid-CoA ligase (dodecanoate transport via vectoral Co-A coupling), EC 6.2.1.3
   ATP [cytosol] + CoA [cytosol] + H+ [extracellular space] + ddca [extracellular space] => PPi [cytosol] + 2 H+ [cytosol] + AMP [cytosol] + Lauroyl-CoA [cytosol]

12. fatty-acid-CoA ligase (tetradecanoate transport via vectoral Co-A coupling), EC 6.2.1.3
   ATP [cytosol] + CoA [cytosol] + H+ [extracellular space] + Myristic acid [extracellular space] => PPi [cytosol] + 2 H+ [cytosol] + AMP [cytosol] + Myristoyl-CoA [cytosol]

13. fatty-acid-CoA ligase (tetradecenoate transport via vectoral Co-A coupling), EC 6.2.1.3
   ATP [cytosol] + CoA [cytosol] + H+ [extracellular space] + tetradecenoate [extracellular space] => PPi [cytosol] + H+ [cytosol] + AMP [cytosol] + Tetradecenoyl-CoA [cytosol]

14. fatty-acid-CoA ligase (hexadecanoate transport via vectoral Co-A coupling), EC 6.2.1.3
   ATP [cytosol] + CoA [cytosol] + H+ [extracellular space] + Palmitate [extracellular space] => PPi [cytosol] + 2 H+ [cytosol] + AMP [cytosol] + Palmitoyl-CoA [cytosol]

15. fatty-acid-CoA ligase (hexadecenoate transport via vectoral Co-A coupling), EC 6.2.1.3
   ATP [cytosol] + CoA [cytosol] + H+ [extracellular space] + hexadecenoate [extracellular space] => PPi [cytosol] + H+ [cytosol] + AMP [cytosol] + Hexadecenoyl-CoA [cytosol]

16. fatty-acid-CoA ligase (octadecanoate transport via vectoral Co-A coupling), EC 6.2.1.3
   ATP [cytosol] + CoA [cytosol] + H+ [extracellular space] + ocdca [extracellular space] => PPi [cytosol] + 2 H+ [cytosol] + AMP [cytosol] + strcoa [cytosol]

17. fatty-acid-CoA ligase (octadecenoate transport via vectoral Co-A coupling), EC 6.2.1.3
   ATP [cytosol] + CoA [cytosol] + H+ [extracellular space] + octadecenoate [extracellular space] => PPi [cytosol] + H+ [cytosol] + AMP [cytosol] + Octadecenoyl-CoA [cytosol]

18. fatty-acid-CoA ligase (hexanoate transport via vectoral Co-A coupling), EC 6.2.1.3
   ATP [cytosol] + CoA [cytosol] + H+ [extracellular space] + Hexanoate [extracellular space] => PPi [cytosol] + 2 H+ [cytosol] + AMP [cytosol] + Hexanoyl-CoA [cytosol]

19. fatty-acid-CoA ligase (octanoate transport via vectoral Co-A coupling), EC 6.2.1.3
   ATP [cytosol] + CoA [cytosol] + H+ [extracellular space] + octanoate [extracellular space] => PPi [cytosol] + 2 H+ [cytosol] + AMP [cytosol] + Octanoyl-CoA [cytosol]

20. octanoyl-CoA ligase, EC 6.2.1.3
   ATP + CoA + octanoate => PPi + H+ + AMP + Octanoyl-CoA  (cytosol)

21. fatty-acid--CoA ligase (octadecynoate), EC 6.2.1.3
   ATP + CoA + octadecynoate => PPi + AMP + Octadecynoyl-CoA  (cytosol)

22. acyl-coenzyme A ligase, EC 6.2.1.3
   ATP + CoA + ocdca => PPi + H+ + AMP + strcoa  (cytosol)

23. acyl-coenzyme A ligase, EC 6.2.1.3
   ATP + CoA + ddca => PPi + H+ + AMP + Lauroyl-CoA  (cytosol)

24. fatty-acid--CoA ligase (decanoate), peroxisomal, EC 6.2.1.3
   ATP + CoA + Decanoate => PPi + H+ + AMP + Decanoyl-CoA  (cytosol)

25. fatty-acid--CoA ligase (Iso-C16:1), EC 6.2.1.3
   ATP + CoA + Fatty acid (Iso-C16:1) <=> PPi + H+ + AMP + Iso-C16:1 CoA  (cytosol)

26. fatty-acid--CoA ligase (anteiso-C17:1), EC 6.2.1.3
   ATP + CoA + Fatty acid (Anteiso-C17:1) <=> PPi + H+ + AMP + Anteiso-C17:1 CoA  (cytosol)

27. fatty-acid--CoA ligase (Iso-C17:1), EC 6.2.1.3
   ATP + CoA + Fatty acid (Iso-C17:1) <=> PPi + H+ + AMP + Iso-C17:1 CoA  (cytosol)

28. fatty-acid--CoA ligase (Iso-C14:0), EC 6.2.1.3
   ATP + CoA + fa1 => PPi + AMP + Iso-C14:0 CoA  (cytosol)

29. fatty-acid--CoA ligase (anteiso-C15:0), EC 6.2.1.3
   ATP + CoA + fa4 => PPi + AMP + Anteiso-C15:0 CoA  (cytosol)

30. fatty-acid--CoA ligase (Iso-C15:0), EC 6.2.1.3
   ATP + CoA + fa3 => PPi + AMP + Iso-C15:0 CoA  (cytosol)

31. fatty-acid--CoA ligase (Iso-C16:0), EC 6.2.1.3
   ATP + CoA + fa6 => PPi + AMP + Iso-C16:0 CoA  (cytosol)

32. fatty-acid--CoA ligase (Iso-C17:0), EC 6.2.1.3
   ATP + CoA + fa11 => PPi + AMP + Iso-C17:0 CoA  (cytosol)

33. acyl coa transferase (c18:1(c9)), EC 6.2.1.3
   ATP + CoA + Oleate => PPi + H+ + AMP + cis-octadec-9-enoyl-coa  (cytosol)

Subsystem: gamma-linolenate biosynthesis II (animals)